Pathway: Metabolic pathways - Pseudodesulfovibrio aespoeensis (part 1 of 6)
KEGG pathway das01100
Organism: Pseudodesulfovibrio aespoeensis (Prokaryotes > Bacteria > Thermodesulfobacteriota > Pseudodesulfovibrio)
Projected from a reference pathway through KEGG orthologs, so not all of it need apply to this organism.
Class: Pathway map

[Reductive pentose phosphate cycle (Calvin cycle) (module M00165, complete in this genome)]
(1) CO2 + D-Ribulose 1,5-bisphosphate <=> 3-Phospho-D-glycerate. D-Ribulose 1,5-bisphosphate + CO2 + H2O <=> 2 3-Phospho-D-glycerate (R00024, EC 4.1.1.39). Catalysed by ribulose-bisphosphate carboxylase large chain: Daes_2544.
(2) 3-Phospho-D-glycerate <=> 3-Phospho-D-glyceroyl phosphate. ATP + 3-Phospho-D-glycerate <=> ADP + 3-Phospho-D-glyceroyl phosphate (R01512, EC 2.7.2.3). Catalysed by phosphoglycerate kinase: Daes_1558, Daes_2553.
(3) 3-Phospho-D-glyceroyl phosphate <=> D-Glyceraldehyde 3-phosphate. D-Glyceraldehyde 3-phosphate + Orthophosphate + NAD+ <=> 3-Phospho-D-glyceroyl phosphate + NADH + H+ (R01061, EC 1.2.1.12). Catalysed by glyceraldehyde 3-phosphate dehydrogenase (phosphorylating): Daes_1746, Daes_2549.
(4) D-Glyceraldehyde 3-phosphate <=> Glycerone phosphate (R01015, EC 5.3.1.1). Catalysed by triosephosphate isomerase (TIM): Daes_1557.
(5) D-Glyceraldehyde 3-phosphate + Glycerone phosphate <=> D-Fructose 1,6-bisphosphate. D-Fructose 1,6-bisphosphate <=> Glycerone phosphate + D-Glyceraldehyde 3-phosphate (R01068, EC 4.1.2.13). Catalysed by fructose-bisphosphate aldolase, class II: Daes_2551, Daes_2960; fructose-bisphosphate aldolase, class I: Daes_0207; fructose-bisphosphate aldolase / 2-amino-3,7-dideoxy-D-threo-hept-6-ulosonate synthase: Daes_0956, Daes_2038.
(6) D-Fructose 1,6-bisphosphate <=> D-Fructose 6-phosphate. D-Fructose 1,6-bisphosphate + H2O <=> D-Fructose 6-phosphate + Orthophosphate (R00762, EC 3.1.3.11). Catalysed by fructose-1,6-bisphosphatase II: Daes_2546, Daes_3139; fructose-1,6-bisphosphatase I: Daes_1826.
(7) D-Fructose 6-phosphate + D-Glyceraldehyde 3-phosphate <=> D-Erythrose 4-phosphate + D-Xylulose 5-phosphate (R01067, EC 2.2.1.1). Catalysed by transketolase: Daes_0076, Daes_0077, Daes_1972, Daes_1973, Daes_2554, Daes_3138.
(8) D-Erythrose 4-phosphate + Glycerone phosphate <=> Sedoheptulose 1,7-bisphosphate. Sedoheptulose 1,7-bisphosphate <=> Glycerone phosphate + D-Erythrose 4-phosphate (R01829, EC 4.1.2.13). Catalysed by fructose-bisphosphate aldolase, class II: Daes_2551, Daes_2960; fructose-bisphosphate aldolase, class I: Daes_0207.
(9) From the product of step 7: D-Erythrose 4-phosphate + D-Fructose 6-phosphate <=> Sedoheptulose 7-phosphate + D-Glyceraldehyde 3-phosphate. Sedoheptulose 7-phosphate + D-Glyceraldehyde 3-phosphate <=> D-Erythrose 4-phosphate + D-Fructose 6-phosphate (R08575, EC 2.2.1.2). Catalysed by transaldolase: Daes_3013.
(10) From the product of step 8: Sedoheptulose 1,7-bisphosphate <=> Sedoheptulose 7-phosphate. Reaction R01845. No gene is listed for this step.
(11) Sedoheptulose 7-phosphate + D-Glyceraldehyde 3-phosphate <=> D-Ribose 5-phosphate + D-Xylulose 5-phosphate (R01641, EC 2.2.1.1). Catalysed by transketolase: Daes_0076, Daes_0077, Daes_1972, Daes_1973, Daes_2554, Daes_3138.
(12) D-Ribose 5-phosphate <=> D-Ribulose 5-phosphate (R01056, EC 5.3.1.6). Catalysed by ribose 5-phosphate isomerase B: Daes_3137.
(13) From the product of step 11: D-Xylulose 5-phosphate <=> D-Ribulose 5-phosphate. D-Ribulose 5-phosphate <=> D-Xylulose 5-phosphate (R01529, EC 5.1.3.1). Catalysed by ribulose-phosphate 3-epimerase: Daes_2209, Daes_2550.
(14) D-Ribulose 5-phosphate <=> D-Ribulose 1,5-bisphosphate. ATP + D-Ribulose 5-phosphate <=> ADP + D-Ribulose 1,5-bisphosphate (R01523, EC 2.7.1.19). Catalysed by phosphoribulokinase: Daes_2545.

[Valine/isoleucine biosynthesis, pyruvate => valine / 2-oxobutanoate => isoleucine (module M00019, complete in this genome)]
(1) Pyruvate <=> (S)-2-Acetolactate. (S)-2-Acetolactate + CO2 <=> 2 Pyruvate (R00226, EC 2.2.1.6). Catalysed by acetolactate synthase I/II/III large subunit: Daes_1696, Daes_1775; acetolactate synthase I/III small subunit: Daes_0042, Daes_1695, Daes_1774.
(2) (S)-2-Acetolactate <=> 3-Hydroxy-3-methyl-2-oxobutanoic acid (R05071, EC 1.1.1.86). Catalysed by ketol-acid reductoisomerase: Daes_1773.
(3) 3-Hydroxy-3-methyl-2-oxobutanoic acid => (R)-2,3-Dihydroxy-3-methylbutanoate. (R)-2,3-Dihydroxy-3-methylbutanoate + NADP+ <=> 3-Hydroxy-3-methyl-2-oxobutanoic acid + NADPH + H+ (R04440, EC 1.1.1.86). Catalysed by ketol-acid reductoisomerase: Daes_1773.
Alternative to steps 2-3: (S)-2-Acetolactate => (R)-2,3-Dihydroxy-3-methylbutanoate. (R)-2,3-Dihydroxy-3-methylbutanoate + NADP+ <=> (S)-2-Acetolactate + NADPH + H+ (R04439, EC 1.1.1.86). Catalysed by ketol-acid reductoisomerase: Daes_1773.
(4) (R)-2,3-Dihydroxy-3-methylbutanoate <=> 3-Methyl-2-oxobutanoic acid. (R)-2,3-Dihydroxy-3-methylbutanoate <=> 3-Methyl-2-oxobutanoic acid + H2O (R04441, EC 4.2.1.9). Catalysed by dihydroxy-acid dehydratase: Daes_0824.
(5) 3-Methyl-2-oxobutanoic acid <=> L-Valine. L-Valine + 2-Oxoglutarate <=> 3-Methyl-2-oxobutanoic acid + L-Glutamate (R01214, EC 2.6.1.42). Catalysed by branched-chain amino acid aminotransferase: Daes_1314, Daes_1441.
(6) New starting compound: 2-Oxobutanoate <=> (S)-2-Aceto-2-hydroxybutanoate. Pyruvate + 2-Oxobutanoate <=> (S)-2-Aceto-2-hydroxybutanoate + CO2 (R08648, EC 2.2.1.6). Catalysed by acetolactate synthase I/II/III large subunit: Daes_1696, Daes_1775; acetolactate synthase I/III small subunit: Daes_0042, Daes_1695, Daes_1774.
(7) (S)-2-Aceto-2-hydroxybutanoate <=> (R)-3-Hydroxy-3-methyl-2-oxopentanoate (R05069, EC 1.1.1.86). Catalysed by ketol-acid reductoisomerase: Daes_1773.
(8) (R)-3-Hydroxy-3-methyl-2-oxopentanoate => (R)-2,3-Dihydroxy-3-methylpentanoate. (R)-2,3-Dihydroxy-3-methylpentanoate + NADP+ <=> (R)-3-Hydroxy-3-methyl-2-oxopentanoate + NADPH + H+ (R05068, EC 1.1.1.86). Catalysed by ketol-acid reductoisomerase: Daes_1773.
(9) (R)-2,3-Dihydroxy-3-methylpentanoate <=> (S)-3-Methyl-2-oxopentanoic acid. (R)-2,3-Dihydroxy-3-methylpentanoate <=> (S)-3-Methyl-2-oxopentanoic acid + H2O (R05070, EC 4.2.1.9). Catalysed by dihydroxy-acid dehydratase: Daes_0824.
(10) (S)-3-Methyl-2-oxopentanoic acid <=> L-Isoleucine. L-Isoleucine + 2-Oxoglutarate <=> (S)-3-Methyl-2-oxopentanoic acid + L-Glutamate (R02199, EC 2.6.1.42). Catalysed by branched-chain amino acid aminotransferase: Daes_1314, Daes_1441.

[Glycolysis (Embden-Meyerhof pathway), glucose => pyruvate (module M00001, complete in this genome)]
(1) alpha-D-Glucose <=> alpha-D-Glucose 6-phosphate. ATP + alpha-D-Glucose <=> ADP + alpha-D-Glucose 6-phosphate (R01786, EC 2.7.1.2). Catalysed by glucokinase: Daes_1428.
(2) alpha-D-Glucose 6-phosphate <=> D-Fructose 6-phosphate (R13199, EC 5.3.1.9). Catalysed by glucose-6-phosphate isomerase: Daes_0284.
(3) D-Fructose 6-phosphate <=> D-Fructose 1,6-bisphosphate. ATP + D-Fructose 6-phosphate <=> ADP + D-Fructose 1,6-bisphosphate (R00756, EC 2.7.1.11). Catalysed by 6-phosphofructokinase 1: Daes_0005, Daes_0383.
(4) D-Fructose 1,6-bisphosphate <=> Glycerone phosphate + D-Glyceraldehyde 3-phosphate. Reaction R01068 (Daes_2551, Daes_2960, Daes_0207, Daes_0956, Daes_2038), as in step 5 of module M00165.
(5) Glycerone phosphate <=> D-Glyceraldehyde 3-phosphate. Reaction R01015 (Daes_1557), as in step 4 of module M00165.
(6) D-Glyceraldehyde 3-phosphate <=> 3-Phospho-D-glyceroyl phosphate. Reaction R01061 (Daes_1746, Daes_2549), as in step 3 of module M00165.
(7) 3-Phospho-D-glyceroyl phosphate <=> 3-Phospho-D-glycerate. Reaction R01512 (Daes_1558, Daes_2553), as in step 2 of module M00165.
(8) 3-Phospho-D-glycerate <=> 2-Phospho-D-glycerate. 2-Phospho-D-glycerate <=> 3-Phospho-D-glycerate (R01518, EC 5.4.2.11, 5.4.2.12). Catalysed by 2,3-bisphosphoglycerate-dependent phosphoglycerate mutase: Daes_1921; 2,3-bisphosphoglycerate-independent phosphoglycerate mutase: Daes_1795; 2,3-bisphosphoglycerate-independent phosphoglycerate mutase: Daes_1438, Daes_2336.
(9) 2-Phospho-D-glycerate <=> Phosphoenolpyruvate. 2-Phospho-D-glycerate <=> Phosphoenolpyruvate + H2O (R00658, EC 4.2.1.11). Catalysed by enolase 1/2/3: Daes_0502.
(10) Phosphoenolpyruvate <=> Pyruvate. ATP + Pyruvate <=> ADP + Phosphoenolpyruvate (R00200, EC 2.7.1.40). Catalysed by pyruvate kinase: Daes_2552, Daes_2770.

[C5 isoprenoid biosynthesis, non-mevalonate pathway (module M00096, complete in this genome)]
(1) D-Glyceraldehyde 3-phosphate + Pyruvate <=> 1-Deoxy-D-xylulose 5-phosphate. Pyruvate + D-Glyceraldehyde 3-phosphate <=> 1-Deoxy-D-xylulose 5-phosphate + CO2 (R05636, EC 2.2.1.7). Catalysed by 1-deoxy-D-xylulose-5-phosphate synthase: Daes_0911.
(2) 1-Deoxy-D-xylulose 5-phosphate <=> 2-C-Methyl-D-erythritol 4-phosphate. 2-C-Methyl-D-erythritol 4-phosphate + NADP+ <=> 1-Deoxy-D-xylulose 5-phosphate + NADPH + H+ (R05688, EC 1.1.1.267). Catalysed by 1-deoxy-D-xylulose-5-phosphate reductoisomerase: Daes_2186.
(3) 2-C-Methyl-D-erythritol 4-phosphate <=> 4-(Cytidine 5'-diphospho)-2-C-methyl-D-erythritol. 2-C-Methyl-D-erythritol 4-phosphate + CTP <=> 4-(Cytidine 5'-diphospho)-2-C-methyl-D-erythritol + Diphosphate (R05633, EC 2.7.7.60). Catalysed by 2-C-methyl-D-erythritol 4-phosphate cytidylyltransferase / 2-C-methyl-D-erythritol 2,4-cyclodiphosphate synthase: Daes_0314.
(4) 4-(Cytidine 5'-diphospho)-2-C-methyl-D-erythritol <=> 2-Phospho-4-(cytidine 5'-diphospho)-2-C-methyl-D-erythritol. 4-(Cytidine 5'-diphospho)-2-C-methyl-D-erythritol + ATP <=> 2-Phospho-4-(cytidine 5'-diphospho)-2-C-methyl-D-erythritol + ADP (R05634, EC 2.7.1.148). Catalysed by 4-diphosphocytidyl-2-C-methyl-D-erythritol kinase: Daes_0881.
(5) 2-Phospho-4-(cytidine 5'-diphospho)-2-C-methyl-D-erythritol <=> 2-C-Methyl-D-erythritol 2,4-cyclodiphosphate. 2-Phospho-4-(cytidine 5'-diphospho)-2-C-methyl-D-erythritol <=> 2-C-Methyl-D-erythritol 2,4-cyclodiphosphate + CMP (R05637, EC 4.6.1.12). Catalysed by 2-C-methyl-D-erythritol 4-phosphate cytidylyltransferase / 2-C-methyl-D-erythritol 2,4-cyclodiphosphate synthase: Daes_0314.
(6) 2-C-Methyl-D-erythritol 2,4-cyclodiphosphate <=> 1-Hydroxy-2-methyl-2-butenyl 4-diphosphate. 2-C-Methyl-D-erythritol 2,4-cyclodiphosphate + 2 Reduced ferredoxin <=> 1-Hydroxy-2-methyl-2-butenyl 4-diphosphate + H2O + 2 Oxidized ferredoxin (R08689, EC 1.17.7.1). Catalysed by (E)-4-hydroxy-3-methylbut-2-enyl-diphosphate synthase: Daes_2368. Alternatively: 1-Hydroxy-2-methyl-2-butenyl 4-diphosphate + H2O + Oxidized flavodoxin <=> 2-C-Methyl-D-erythritol 2,4-cyclodiphosphate + Reduced flavodoxin (R10859, EC 1.17.7.3). Catalysed by (E)-4-hydroxy-3-methylbut-2-enyl-diphosphate synthase: Daes_2368.
(7) 1-Hydroxy-2-methyl-2-butenyl 4-diphosphate <=> Isopentenyl diphosphate. 1-Hydroxy-2-methyl-2-butenyl 4-diphosphate + 2 Reduced ferredoxin + 2 H+ <=> Isopentenyl diphosphate + 2 Oxidized ferredoxin + H2O (R05884, EC 1.17.7.4). Catalysed by 4-hydroxy-3-methylbut-2-en-1-yl diphosphate reductase: Daes_0920.
(8) Isopentenyl diphosphate <=> Dimethylallyl diphosphate (R01123, EC 5.3.3.2). Catalysed by isopentenyl-diphosphate Delta-isomerase: Daes_1560.

[Lysine biosynthesis, DAP aminotransferase pathway, aspartate => lysine (module M00527, complete in this genome)]
(1) L-Aspartate <=> 4-Phospho-L-aspartate. ATP + L-Aspartate <=> ADP + 4-Phospho-L-aspartate (R00480, EC 2.7.2.4). Catalysed by aspartate kinase: Daes_1743.
(2) 4-Phospho-L-aspartate <=> L-Aspartate 4-semialdehyde. L-Aspartate 4-semialdehyde + Orthophosphate + NADP+ <=> 4-Phospho-L-aspartate + NADPH + H+ (R02291, EC 1.2.1.11). Catalysed by aspartate-semialdehyde dehydrogenase: Daes_1313.
(3) L-Aspartate 4-semialdehyde <=> (2S,4S)-4-Hydroxy-2,3,4,5-tetrahydrodipicolinate. L-Aspartate 4-semialdehyde + Pyruvate <=> (2S,4S)-4-Hydroxy-2,3,4,5-tetrahydrodipicolinate + H2O (R10147, EC 4.3.3.7). Catalysed by 4-hydroxy-tetrahydrodipicolinate synthase: Daes_1483.
(4) (2S,4S)-4-Hydroxy-2,3,4,5-tetrahydrodipicolinate <=> 2,3,4,5-Tetrahydrodipicolinate. 2,3,4,5-Tetrahydrodipicolinate + NAD+ + H2O <=> (2S,4S)-4-Hydroxy-2,3,4,5-tetrahydrodipicolinate + NADH + H+ (R04198, EC 1.17.1.8). Catalysed by 4-hydroxy-tetrahydrodipicolinate reductase: Daes_1806. Alternatively: 2,3,4,5-Tetrahydrodipicolinate + NADP+ + H2O <=> (2S,4S)-4-Hydroxy-2,3,4,5-tetrahydrodipicolinate + NADPH + H+ (R04199, EC 1.17.1.8). Catalysed by 4-hydroxy-tetrahydrodipicolinate reductase: Daes_1806.
(5) 2,3,4,5-Tetrahydrodipicolinate <=> LL-2,6-Diaminoheptanedioate. LL-2,6-Diaminoheptanedioate + 2-Oxoglutarate <=> 2,3,4,5-Tetrahydrodipicolinate + L-Glutamate + H2O (R07613, EC 2.6.1.83). Catalysed by LL-diaminopimelate aminotransferase: Daes_1551.
(6) LL-2,6-Diaminoheptanedioate <=> meso-2,6-Diaminoheptanedioate (R02735, EC 5.1.1.7). Catalysed by diaminopimelate epimerase: Daes_0600.
(7) meso-2,6-Diaminoheptanedioate <=> L-Lysine. meso-2,6-Diaminoheptanedioate <=> L-Lysine + CO2 (R00451, EC 4.1.1.20). Catalysed by diaminopimelate decarboxylase: Daes_1542.

[UDP-MurNAc biosynthesis, Fru-6P => UDP-MurNAc (module M00995, complete in this genome)]
(1) D-Fructose 6-phosphate <=> D-Glucosamine 6-phosphate. L-Glutamine + D-Fructose 6-phosphate <=> L-Glutamate + D-Glucosamine 6-phosphate (R00768, EC 2.6.1.16). Catalysed by glutamine---fructose-6-phosphate transaminase (isomerizing): Daes_2524.
(2) D-Glucosamine 6-phosphate <=> alpha-D-Glucosamine 1-phosphate. alpha-D-Glucosamine 1-phosphate <=> D-Glucosamine 6-phosphate (R02060, EC 5.4.2.10). Catalysed by phosphoglucosamine mutase: Daes_1259.
(3) alpha-D-Glucosamine 1-phosphate <=> N-Acetyl-alpha-D-glucosamine 1-phosphate. Acetyl-CoA + alpha-D-Glucosamine 1-phosphate <=> CoA + N-Acetyl-alpha-D-glucosamine 1-phosphate (R05332, EC 2.3.1.157). Catalysed by bifunctional UDP-N-acetylglucosamine pyrophosphorylase / glucosamine-1-phosphate N-acetyltransferase: Daes_3107.
(4) N-Acetyl-alpha-D-glucosamine 1-phosphate <=> UDP-N-acetyl-alpha-D-glucosamine. UTP + N-Acetyl-alpha-D-glucosamine 1-phosphate <=> Diphosphate + UDP-N-acetyl-alpha-D-glucosamine (R00416, EC 2.7.7.23). Catalysed by bifunctional UDP-N-acetylglucosamine pyrophosphorylase / glucosamine-1-phosphate N-acetyltransferase: Daes_3107.
(5) UDP-N-acetyl-alpha-D-glucosamine <=> UDP-N-acetyl-3-(1-carboxyvinyl)-D-glucosamine. Phosphoenolpyruvate + UDP-N-acetyl-alpha-D-glucosamine <=> UDP-N-acetyl-3-(1-carboxyvinyl)-D-glucosamine + Orthophosphate (R00660, EC 2.5.1.7). Catalysed by UDP-N-acetylglucosamine 1-carboxyvinyltransferase: Daes_1157.
(6) UDP-N-acetyl-3-(1-carboxyvinyl)-D-glucosamine <=> UDP-N-acetylmuramate. UDP-N-acetylmuramate + NAD+ <=> UDP-N-acetyl-3-(1-carboxyvinyl)-D-glucosamine + NADH + H+ (R03191, EC 1.3.1.98). Catalysed by UDP-N-acetylmuramate dehydrogenase: Daes_2782. Alternatively: UDP-N-acetylmuramate + NADP+ <=> UDP-N-acetyl-3-(1-carboxyvinyl)-D-glucosamine + NADPH + H+ (R03192, EC 1.3.1.98). Catalysed by UDP-N-acetylmuramate dehydrogenase: Daes_2782.

[Tryptophan biosynthesis, chorismate => tryptophan (module M00023, complete in this genome)]
(1) Chorismate <=> Anthranilate. Chorismate + Ammonia <=> Anthranilate + Pyruvate + H2O (R00985, EC 4.1.3.27). Catalysed by anthranilate synthase component I: Daes_0951; anthranilate synthase component II: Daes_0950. Alternatively: Chorismate + L-Glutamine <=> Anthranilate + Pyruvate + L-Glutamate (R00986, EC 4.1.3.27). Catalysed by anthranilate synthase component I: Daes_0951; anthranilate synthase component II: Daes_0950.
(2) Anthranilate <=> N-(5-Phospho-D-ribosyl)anthranilate. N-(5-Phospho-D-ribosyl)anthranilate + Diphosphate <=> Anthranilate + 5-Phospho-alpha-D-ribose 1-diphosphate (R01073, EC 2.4.2.18). Catalysed by anthranilate phosphoribosyltransferase: Daes_0949.
(3) N-(5-Phospho-D-ribosyl)anthranilate <=> 1-(2-Carboxyphenylamino)-1-deoxy-D-ribulose 5-phosphate (R03509, EC 5.3.1.24). Catalysed by phosphoribosylanthranilate isomerase: Daes_0947.
(4) 1-(2-Carboxyphenylamino)-1-deoxy-D-ribulose 5-phosphate <=> Indoleglycerol phosphate. 1-(2-Carboxyphenylamino)-1-deoxy-D-ribulose 5-phosphate <=> Indoleglycerol phosphate + CO2 + H2O (R03508, EC 4.1.1.48). Catalysed by indole-3-glycerol phosphate synthase: Daes_0948.
(5) Indoleglycerol phosphate <=> L-Tryptophan. L-Serine + Indoleglycerol phosphate <=> L-Tryptophan + D-Glyceraldehyde 3-phosphate + H2O (R02722, EC 4.2.1.20). Catalysed by tryptophan synthase alpha chain: Daes_0945; tryptophan synthase beta chain: Daes_0946; tryptophan synthase beta chain: Daes_2676.

[Menaquinone biosynthesis, futalosine pathway (module M00930, complete in this genome)]
(1) Chorismate <=> 3-[(1-Carboxyvinyl)oxy]benzoate. Chorismate <=> 3-[(1-Carboxyvinyl)oxy]benzoate + H2O (R10666, EC 4.2.1.151). Catalysed by chorismate dehydratase: Daes_2225.
(2) 3-[(1-Carboxyvinyl)oxy]benzoate <=> 6-Amino-6-deoxyfutalosine. S-Adenosyl-L-methionine + 3-[(1-Carboxyvinyl)oxy]benzoate + H2O <=> 6-Amino-6-deoxyfutalosine + L-Methionine + HCO3- (R10667, EC 2.5.1.120). Catalysed by aminodeoxyfutalosine synthase: Daes_2223.
(3) 6-Amino-6-deoxyfutalosine <=> Futalosine. 6-Amino-6-deoxyfutalosine + H2O <=> Futalosine + Ammonia (R10695, EC 3.5.4.40). Catalysed by aminodeoxyfutalosine deaminase: Daes_3197.
(4) Futalosine <=> Dehypoxanthine futalosine. Futalosine + H2O <=> Dehypoxanthine futalosine + Hypoxanthine (R08587, EC 3.2.2.26). Catalysed by futalosine hydrolase: Daes_0800.
(5) Dehypoxanthine futalosine <=> Cyclic dehypoxanthine futalosine. Dehypoxanthine futalosine + S-Adenosyl-L-methionine <=> Cyclic dehypoxanthine futalosine + 5'-Deoxyadenosine + L-Methionine (R08588, EC 1.21.98.1). Catalysed by cyclic dehypoxanthinyl futalosine synthase: Daes_2224.
(6) Cyclic dehypoxanthine futalosine <=> 1,4-Dihydroxy-6-naphthoate. Cyclic dehypoxanthine futalosine <=> 1,4-Dihydroxy-6-naphthoate + Glycerone (R08589, EC 4.1.99.29). Catalysed by 5,8-dihydroxy-2-naphthoate synthase: Daes_2221.

[Ornithine biosynthesis, glutamate => ornithine (module M00028, complete in this genome)]
(1) L-Glutamate <=> N-Acetyl-L-glutamate. Acetyl-CoA + L-Glutamate <=> CoA + N-Acetyl-L-glutamate (R00259, EC 2.3.1.1). Catalysed by amino-acid N-acetyltransferase: Daes_3130; glutamate N-acetyltransferase / amino-acid N-acetyltransferase: Daes_0723.
(2) N-Acetyl-L-glutamate <=> N-Acetyl-L-glutamate 5-phosphate. ATP + N-Acetyl-L-glutamate <=> ADP + N-Acetyl-L-glutamate 5-phosphate (R02649, EC 2.7.2.8). Catalysed by acetylglutamate kinase: Daes_2882.
(3) N-Acetyl-L-glutamate 5-phosphate <=> N-Acetyl-L-glutamate 5-semialdehyde. N-Acetyl-L-glutamate 5-semialdehyde + Orthophosphate + NADP+ <=> N-Acetyl-L-glutamate 5-phosphate + NADPH + H+ (R03443, EC 1.2.1.38). Catalysed by N-acetyl-gamma-glutamyl-phosphate reductase: Daes_0987.
(4) N-Acetyl-L-glutamate 5-semialdehyde <=> N-Acetylornithine. N-Acetylornithine + 2-Oxoglutarate <=> N-Acetyl-L-glutamate 5-semialdehyde + L-Glutamate (R02283, EC 2.6.1.11). Catalysed by acetylornithine/N-succinyldiaminopimelate aminotransferase: Daes_1519.
(5) N-Acetylornithine <=> L-Ornithine. N-Acetylornithine + L-Glutamate <=> L-Ornithine + N-Acetyl-L-glutamate (R02282, EC 2.3.1.35). Catalysed by glutamate N-acetyltransferase / amino-acid N-acetyltransferase: Daes_0723.

[Guanine ribonucleotide biosynthesis, IMP => GDP,GTP (module M00050, complete in this genome)]
(1) IMP <=> Xanthosine 5'-phosphate. IMP + NAD+ + H2O <=> Xanthosine 5'-phosphate + NADH + H+ (R01130, EC 1.1.1.205). Catalysed by IMP dehydrogenase: Daes_2457.
(2) Xanthosine 5'-phosphate <=> GMP. ATP + Xanthosine 5'-phosphate + Ammonia <=> AMP + Diphosphate + GMP (R01230, EC 6.3.5.2). Catalysed by GMP synthase (glutamine-hydrolysing): Daes_2456, Daes_3051. Alternatively: ATP + Xanthosine 5'-phosphate + L-Glutamine + H2O <=> AMP + Diphosphate + GMP + L-Glutamate (R01231, EC 6.3.5.2). Catalysed by GMP synthase (glutamine-hydrolysing): Daes_2456, Daes_3051.
(3) GMP <=> GDP. ATP + GMP <=> ADP + GDP (R00332, EC 2.7.4.8). Catalysed by guanylate kinase: Daes_2313.
(4) GDP <=> GTP. ATP + GDP <=> ADP + GTP (R00330, EC 2.7.4.6). Catalysed by nucleoside-diphosphate kinase: Daes_1508.

[Pyrimidine ribonucleotide biosynthesis, UMP => UDP/UTP,CDP/CTP (module M00052, complete in this genome)]
(1) UMP <=> UDP. ATP + UMP <=> ADP + UDP (R00158, EC 2.7.4.22). Catalysed by uridylate kinase: Daes_2182.
(2) UDP <=> UTP. ATP + UDP <=> ADP + UTP (R00156, EC 2.7.4.6). Catalysed by nucleoside-diphosphate kinase: Daes_1508.
(3) UTP <=> CTP. ATP + UTP + Ammonia <=> ADP + Orthophosphate + CTP (R00571, EC 6.3.4.2). Catalysed by CTP synthase: Daes_1469. Alternatively: ATP + UTP + L-Glutamine + H2O <=> ADP + Orthophosphate + CTP + L-Glutamate (R00573, EC 6.3.4.2). Catalysed by CTP synthase: Daes_1469.
(4) CTP <=> CDP. ATP + CDP <=> ADP + CTP (R00570, EC 2.7.4.6). Catalysed by nucleoside-diphosphate kinase: Daes_1508.

[ADP-LDmanHep biosynthesis, sedoheptulose-7P => ADP-LDmanHep (module M00064, complete in this genome)]
(1) Sedoheptulose 7-phosphate <=> D-glycero-beta-D-manno-Heptose 7-phosphate (R05645, EC 5.3.1.28). Catalysed by D-sedoheptulose 7-phosphate isomerase: Daes_0999, Daes_1975.
(2) D-glycero-beta-D-manno-Heptose 7-phosphate <=> D-glycero-beta-D-manno-Heptose 1,7-bisphosphate. ATP + D-glycero-beta-D-manno-Heptose 7-phosphate <=> ADP + D-glycero-beta-D-manno-Heptose 1,7-bisphosphate (R05646, EC 2.7.1.167). Catalysed by D-glycero-beta-D-manno-heptose-7-phosphate kinase: Daes_0004.
(3) D-glycero-beta-D-manno-Heptose 1,7-bisphosphate <=> D-glycero-beta-D-manno-Heptose 1-phosphate. D-glycero-beta-D-manno-Heptose 1,7-bisphosphate + H2O <=> D-glycero-beta-D-manno-Heptose 1-phosphate + Orthophosphate (R05647, EC 3.1.3.82). Catalysed by D-glycero-D-manno-heptose 1,7-bisphosphate phosphatase: Daes_2283.
(4) D-glycero-beta-D-manno-Heptose 1-phosphate <=> ADP-D-glycero-beta-D-manno-heptose. ATP + D-glycero-beta-D-manno-Heptose 1-phosphate <=> Diphosphate + ADP-D-glycero-beta-D-manno-heptose (R05644, EC 2.7.7.70). Catalysed by D-glycero-beta-D-manno-heptose 1-phosphate adenylyltransferase: Daes_3075.
(5) ADP-D-glycero-beta-D-manno-heptose <=> ADP-L-glycero-beta-D-manno-heptose (R05176, EC 5.1.3.20). Catalysed by ADP-L-glycero-D-manno-heptose 6-epimerase: Daes_0814.

[NAD biosynthesis, aspartate => quinolinate => NAD (module M00115, complete in this genome)]
(1) L-Aspartate <=> Iminoaspartate. L-Aspartate + Oxygen <=> Iminoaspartate + Hydrogen peroxide (R00481, EC 1.4.3.16). Catalysed by L-aspartate oxidase: Daes_1719.
(2) Iminoaspartate <=> Quinolinate. Quinolinate + 2 H2O + Orthophosphate <=> Iminoaspartate + Glycerone phosphate (R04292, EC 2.5.1.72). Catalysed by quinolinate synthase: Daes_1718.
(3) Quinolinate <=> Nicotinate D-ribonucleotide. Nicotinate D-ribonucleotide + Diphosphate + CO2 <=> Quinolinate + 5-Phospho-alpha-D-ribose 1-diphosphate (R03348, EC 2.4.2.19). Catalysed by nicotinate-nucleotide pyrophosphorylase (carboxylating): Daes_1717.
(4) Nicotinate D-ribonucleotide <=> Deamino-NAD+. ATP + Nicotinate D-ribonucleotide <=> Diphosphate + Deamino-NAD+ (R03005, EC 2.7.7.18). Catalysed by nicotinate-nucleotide adenylyltransferase: Daes_2472.
(5) Deamino-NAD+ <=> NAD+. ATP + Deamino-NAD+ + L-Glutamine + H2O <=> AMP + Diphosphate + NAD+ + L-Glutamate (R00257, EC 6.3.5.1). Catalysed by NAD+ synthase (glutamine-hydrolysing): Daes_3278.

[Biotin biosynthesis, pimeloyl-ACP/CoA => biotin (module M00123, complete in this genome)]
(1) Pimeloyl-[acyl-carrier protein] <=> 8-Amino-7-oxononanoate. Pimeloyl-[acyl-carrier protein] + L-Alanine <=> 8-Amino-7-oxononanoate + Acyl-carrier protein + CO2 (R10124, EC 2.3.1.47). Catalysed by 8-amino-7-oxononanoate synthase: Daes_0962.
(2) New starting compound: Pimeloyl-CoA <=> 8-Amino-7-oxononanoate. Pimeloyl-CoA + L-Alanine <=> 8-Amino-7-oxononanoate + CoA + CO2 (R03210, EC 2.3.1.47). Catalysed by 8-amino-7-oxononanoate synthase: Daes_0962.
(3) 8-Amino-7-oxononanoate <=> 7,8-Diaminononanoate. S-Adenosyl-L-methionine + 8-Amino-7-oxononanoate <=> S-Adenosyl-4-methylthio-2-oxobutanoate + 7,8-Diaminononanoate (R03231, EC 2.6.1.62). Catalysed by adenosylmethionine---8-amino-7-oxononanoate aminotransferase: Daes_0961.
(4) 7,8-Diaminononanoate <=> Dethiobiotin. ATP + 7,8-Diaminononanoate + CO2 <=> ADP + Orthophosphate + Dethiobiotin (R03182, EC 6.3.3.3). Catalysed by dethiobiotin synthetase: Daes_0960.
(5) Dethiobiotin <=> Biotin. Dethiobiotin + Sulfur donor + 2 S-Adenosyl-L-methionine + 2 e- + 2 H+ <=> Biotin + 2 L-Methionine + 2 5'-Deoxyadenosine (R01078, EC 2.8.1.6). Catalysed by biotin synthase: Daes_0296, Daes_0593, Daes_0770.

[Molybdenum cofactor biosynthesis, GTP => molybdenum cofactor (module M00880, complete in this genome)]
(1) GTP <=> (8S)-3',8-Cyclo-7,8-dihydroguanosine 5'-triphosphate. GTP + S-Adenosyl-L-methionine + Reduced acceptor <=> (8S)-3',8-Cyclo-7,8-dihydroguanosine 5'-triphosphate + 5'-Deoxyadenosine + L-Methionine + Acceptor (R09394, EC 4.1.99.22). Catalysed by GTP 3',8-cyclase: Daes_0922.
(2) (8S)-3',8-Cyclo-7,8-dihydroguanosine 5'-triphosphate <=> Precursor Z. (8S)-3',8-Cyclo-7,8-dihydroguanosine 5'-triphosphate + H2O <=> Precursor Z + Diphosphate (R11372, EC 4.6.1.17). Catalysed by cyclic pyranopterin monophosphate synthase: Daes_1373.
(3) Precursor Z <=> Molybdopterin. Precursor Z + 2 Thiocarboxy-[sulfur-carrier protein] <=> Molybdopterin + 2 Sulfur-carrier protein (R09395, EC 2.8.1.12). Catalysed by molybdopterin synthase catalytic subunit: Daes_0921.
(4) Molybdopterin <=> Adenylated molybdopterin. ATP + Molybdopterin <=> Diphosphate + Adenylated molybdopterin (R09726, EC 2.7.7.75). Catalysed by molybdopterin adenylyltransferase: Daes_1928.
(5) Adenylated molybdopterin <=> Molybdoenzyme molybdenum cofactor. Adenylated molybdopterin + Molybdate <=> Molybdoenzyme molybdenum cofactor + AMP + H2O (R09735, EC 2.10.1.1). Catalysed by molybdopterin molybdotransferase: Daes_0165, Daes_2032, Daes_2884.

[Adenine ribonucleotide biosynthesis, IMP => ADP,ATP (module M00049, complete in this genome)]
(1) IMP <=> N6-(1,2-Dicarboxyethyl)-AMP. GTP + IMP + L-Aspartate <=> GDP + Orthophosphate + N6-(1,2-Dicarboxyethyl)-AMP (R01135, EC 6.3.4.4). Catalysed by adenylosuccinate synthase: Daes_1053.
(2) N6-(1,2-Dicarboxyethyl)-AMP <=> AMP. N6-(1,2-Dicarboxyethyl)-AMP <=> Fumarate + AMP (R01083, EC 4.3.2.2). Catalysed by adenylosuccinate lyase: Daes_2508.
(3) AMP <=> ADP. ATP + AMP <=> 2 ADP (R00127, EC 2.7.4.3). Catalysed by adenylate kinase: Daes_1532.
(4) ADP <=> ATP. ATP + NDP <=> ADP + Nucleoside triphosphate (R00331, EC 2.7.4.6). Catalysed by nucleoside-diphosphate kinase: Daes_1508.

[CMP-KDO biosynthesis, ribulose-5P => CMP-KDO (module M00063, complete in this genome)]
(1) D-Ribulose 5-phosphate <=> D-Arabinose 5-phosphate. D-Arabinose 5-phosphate <=> D-Ribulose 5-phosphate (R01530, EC 5.3.1.13). Catalysed by arabinose-5-phosphate isomerase: Daes_1206.
(2) D-Arabinose 5-phosphate <=> 3-Deoxy-D-manno-octulosonate 8-phosphate. 3-Deoxy-D-manno-octulosonate 8-phosphate + Orthophosphate <=> Phosphoenolpyruvate + D-Arabinose 5-phosphate + H2O (R03254, EC 2.5.1.55). Catalysed by 2-dehydro-3-deoxyphosphooctonate aldolase (KDO 8-P synthase): Daes_1470.
(3) 3-Deoxy-D-manno-octulosonate 8-phosphate <=> 3-Deoxy-D-manno-octulosonate. 3-Deoxy-D-manno-octulosonate 8-phosphate + H2O <=> 3-Deoxy-D-manno-octulosonate + Orthophosphate (R03350, EC 3.1.3.45). Catalysed by 3-deoxy-D-manno-octulosonate 8-phosphate phosphatase (KDO 8-P phosphatase): Daes_1471.
(4) 3-Deoxy-D-manno-octulosonate <=> CMP-3-deoxy-D-manno-octulosonate. CTP + 3-Deoxy-D-manno-octulosonate <=> Diphosphate + CMP-3-deoxy-D-manno-octulosonate (R03351, EC 2.7.7.38). Catalysed by 3-deoxy-manno-octulosonate cytidylyltransferase (CMP-KDO synthetase): Daes_2278.

[Citrate cycle, first carbon oxidation, oxaloacetate => 2-oxoglutarate (module M00010, complete in this genome)]
(1) Oxaloacetate + Acetyl-CoA <=> Citrate. Citrate + CoA <=> Acetyl-CoA + H2O + Oxaloacetate (R00351, EC 2.3.3.1). Catalysed by citrate synthase: Daes_1042.
(2) Citrate <=> Isocitrate. Reaction R01325 then R01900 or R01324. No gene is listed for this step.
(3) Isocitrate <=> 2-Oxoglutarate. Isocitrate + NADP+ <=> Oxalosuccinate + NADPH + H+ (R01899, EC 1.1.1.42). Catalysed by isocitrate dehydrogenase: Daes_2678. Then: Oxalosuccinate <=> 2-Oxoglutarate + CO2 (R00268, EC 1.1.1.42). Catalysed by isocitrate dehydrogenase: Daes_2678. Alternatively: Isocitrate + NADP+ <=> 2-Oxoglutarate + CO2 + NADPH + H+ (R00267, EC 1.1.1.42). Catalysed by isocitrate dehydrogenase: Daes_2678.

[Glycine cleavage system (module M00621, complete in this genome)]
(1) Glycine + Lipoylprotein <=> [Protein]-S8-aminomethyldihydrolipoyllysine + CO2 (R03425, EC 1.4.4.2). Catalysed by glycine cleavage system P protein (glycine dehydrogenase) subunit 1: Daes_2163; glycine cleavage system P protein (glycine dehydrogenase) subunit 2: Daes_2164.
(2) [Protein]-S8-aminomethyldihydrolipoyllysine + Tetrahydrofolate <=> Dihydrolipoylprotein + 5,10-Methylenetetrahydrofolate + Ammonia (R04125, EC 2.1.2.10). Catalysed by glycine cleavage system T protein (aminomethyltransferase): Daes_1564.
(3) Dihydrolipoylprotein <=> Lipoylprotein. Dihydrolipoylprotein + NAD+ <=> Lipoylprotein + NADH + H+ (R03815, EC 1.8.1.4). Catalysed by dihydrolipoyl dehydrogenase: Daes_2165.
(4) From the substrate of step 2: Glycine + Tetrahydrofolate <=> Ammonia + 5,10-Methylenetetrahydrofolate. Glycine + Tetrahydrofolate + NAD+ <=> 5,10-Methylenetetrahydrofolate + Ammonia + CO2 + NADH + H+ (R01221, EC 1.4.1.27). Catalysed by glycine cleavage system P protein (glycine dehydrogenase) subunit 1: Daes_2163; glycine cleavage system P protein (glycine dehydrogenase) subunit 2: Daes_2164; dihydrolipoyl dehydrogenase: Daes_2165; glycine cleavage system T protein (aminomethyltransferase): Daes_1564; glycine cleavage system H protein: Daes_2162.

[Leucine biosynthesis, 2-oxoisovalerate => 2-oxoisocaproate (module M00432, complete in this genome)]
(1) 3-Methyl-2-oxobutanoic acid + Acetyl-CoA <=> alpha-Isopropylmalate. alpha-Isopropylmalate + CoA <=> Acetyl-CoA + 3-Methyl-2-oxobutanoic acid + H2O (R01213, EC 2.3.3.13). Catalysed by 2-isopropylmalate synthase: Daes_1744, Daes_1912.
(2) alpha-Isopropylmalate => (2R,3S)-3-Isopropylmalate. alpha-Isopropylmalate <=> 2-Isopropylmaleate + H2O (R03968, EC 4.2.1.33). Catalysed by 3-isopropylmalate/(R)-2-methylmalate dehydratase large subunit: Daes_1911; 3-isopropylmalate/(R)-2-methylmalate dehydratase small subunit: Daes_1910. Then: (2R,3S)-3-Isopropylmalate <=> 2-Isopropylmaleate + H2O (R04001, EC 4.2.1.33). Catalysed by 3-isopropylmalate/(R)-2-methylmalate dehydratase large subunit: Daes_1911; 3-isopropylmalate/(R)-2-methylmalate dehydratase small subunit: Daes_1910.
